pathway not found in Arabidopsis thaliana
Subsystem of manualGapfilling (sysbiolux/ISB705MetabolicNetworkModeling), a genome-scale metabolic model of Arabidopsis thaliana. It holds 18 reactions and 35 genes.

1. uridine 5'-monophosphate synthase / UMP synthase (PYRE-F) (UMPS) (R08231_c)
   5-FU + 5-Phospho-alpha-D-ribose 1-diphosphate => 5-Fluorouridine monophosphate + Pyrophosphate_c  (unknownCompartment3)
   Genes: AT3G54470
   Note: GENE_LIST: AT3G54470
Gene Name: no gene name found ath00240.gene
Enzyme Name: uridine 5'-monophosphate synthase / UMP synthase (PYRE-F) (UMPS)
EC: 2.4.2.10 4.1.1.23

2. thymidine kinase, putative (R08233_c)
   5-Fluorodeoxyuridine + ATP_c => 5-Fluorodeoxyuridine monophosphate + ADP_c  (unknownCompartment3)
   Genes: TK1a [AT3G07800] or TK1b [AT5G23070]
   Note: GENE_LIST: AT3G07800 AT5G23070
Gene Name: no gene name found ath00240.gene
Enzyme Name: thymidine kinase, putative
EC: 2.7.1.21

3. phosphoribosyltransferase family protein (R08237_c)
   5-Phospho-alpha-D-ribose 1-diphosphate + 6-Mercaptopurin => 6-Thioinosine 5'-monophosphate + Pyrophosphate_c  (unknownCompartment3)
   Genes: HGPT [AT1G71750]
   Note: GENE_LIST: AT1G71750
Gene Name: no gene name found ath00230.gene
Enzyme Name: phosphoribosyltransferase family protein
EC: 2.4.2.8

4. inosine-5'-monophosphate dehydrogenase, putative (R08240_c)
   6-Thioinosine 5'-monophosphate + H2O_c + NAD+ => 6-Thioxanthine 5'-monophosphate + H+_c + NADH  (unknownCompartment3)
   Genes: AT1G16350 or AT1G79470
   Note: GENE_LIST: AT1G16350 AT1G79470
Gene Name: no gene name found ath00230.gene
Enzyme Name: inosine-5'-monophosphate dehydrogenase inosine-5'-monophosphate dehydrogenase, putative
EC: 1.1.1.205

5. GMP synthase (glutamine-hydrolyzing), putative / glutamine amidotransferase, putative (R08244_c)
   6-Thioxanthine 5'-monophosphate + ATP_c + H2O_c + L-Glutamine_c => 6-Thioguanosine monophosphate + AMP_c + L-Glutamate_c + Pyrophosphate_c  (unknownCompartment3)
   Genes: AT1G63660
   Note: GENE_LIST: AT1G63660
Gene Name: no gene name found ath00230.gene
Enzyme Name: GMP synthase (glutamine-hydrolyzing), putative / glutamine amidotransferase, putative
EC: 6.3.5.2

6. flavin-containing monooxygenase family protein / FMO family protein (R08266_c)
   H+_c + NADPH + Oxygen_c + Tamoxifen => H2O_c + NADP+ + Tamoxifen N-oxide  (unknownCompartment3)
   Genes: FMO [AT1G12200]
   Note: GENE_LIST: AT1G12200
Gene Name: no gene name found ath00982.gene
Enzyme Name: flavin-containing monooxygenase family protein / FMO family protein
EC: 1.14.13.8

7. CDA1 (CYTIDINE DEAMINASE 1) (R08221_c)
   5'-Deoxy-5-fluorocytidine + H2O_c => 5'-Deoxy-5-fluorouridine + NH3_c  (unknownCompartment3)
   Genes: CDA1 [AT2G19570]
   Note: GENE_LIST: AT2G19570
Gene Name: CDA1
Enzyme Name: CDA1 (CYTIDINE DEAMINASE 1)
EC: 3.5.4.5

8. dihydropyrimidinase / DHPase / dihydropyrimidine amidohydrolase / hydantoinase (PYD2) (R08227_c)
   5,6-Dihydro-5-fluorouracil + H2O_c => alpha-Fluoro-beta-ureidopropionic acid  (unknownCompartment3)
   Genes: PYD2 [AT5G12200]
   Note: GENE_LIST: AT5G12200
Gene Name: no gene name found ath00240.gene
Enzyme Name: dihydropyrimidinase / DHPase / dihydropyrimidine amidohydrolase / hydantoinase (PYD2)
EC: 3.5.2.2

9. BETA-UP (BETA-UREIDOPROPIONASE); beta-ureidopropionase (R08228_c)
   H2O_c + alpha-Fluoro-beta-ureidopropionic acid => CO2_c + NH3_c + alpha-Fluoro-beta-alanine  (unknownCompartment3)
   Genes: BETA-UP [AT5G64370]
   Note: GENE_LIST: AT5G64370
Gene Name: BETA-UP
Enzyme Name: BETA-UP (BETA-UREIDOPROPIONASE); beta-ureidopropionase
EC: 3.5.1.6

10. ATXDH1 (XANTHINE DEHYDROGENASE 1); xanthine dehydrogenase (R08235_c)
   6-Mercaptopurin + 2 H2O_c + 2 Oxygen_c => 6-Thiourate + 2 H2O2  (unknownCompartment3)
   Genes: XDH1 [AT4G34890]
   Note: GENE_LIST: AT4G34890
Gene Name: ATXDH1
Enzyme Name: ATXDH1 (XANTHINE DEHYDROGENASE 1); xanthine dehydrogenase
EC: 1.17.1.4 1.17.3.2

11. inosine triphosphate pyrophosphatase, putative / HAM1 family protein (R08243_c)
   6-Mercaptopurine ribonucleoside triphosphate + H2O_c => 6-Thioinosine 5'-monophosphate + Pyrophosphate_c  (unknownCompartment3)
   Genes: AT4G13720
   Note: GENE_LIST: AT4G13720
Gene Name: no gene name found ath00230.gene
Enzyme Name: inosine triphosphate pyrophosphatase, putative / HAM1 family protein
EC: 3.6.1.19

12. alcohol dehydrogenase, putative (R08281_c)
   Aldophosphamide + H+_c + NADH => Alcophosphamide + NAD+  (unknownCompartment3)
   Genes: AT1G22430 or AT1G22440 or AT5G42250 or HOT5 [AT5G43940] or AT1G32780 or AT1G64710 or ADH1 [AT1G77120]
   Note: GENE_LIST: AT1G22430 AT1G22440 AT1G32780 AT1G64710 AT1G77120 AT5G42250 AT5G43940
Gene Name: ADH1 ADH2 no gene name found ath00010.gene
Enzyme Name: ADH1 (ALCOHOL DEHYDROGENASE 1) ADH2 (ALCOHOL DEHYDROGENASE 2); formaldehyde dehydrogenase (glutathione) alcohol dehydrogenase, putative
EC: 1.1.1.1 1.1.1.1 1.1.1.284

13. CAD4 (CINNAMYL ALCOHOL DEHYDROGENASE 4); cinnamyl-alcohol dehydrogenase (R07437_c)
   4-Hydroxycinnamyl aldehyde + H+_c + NADPH => 4-Coumaryl alcohol_c + NADP+  (unknownCompartment3)
   Genes: ATCAD4 [AT3G19450] or CAD5 [AT4G34230]
   Note: GENE_LIST: AT3G19450 AT4G34230
Gene Name: CAD4 CAD5
Enzyme Name: CAD4 (CINNAMYL ALCOHOL DEHYDROGENASE 4); cinnamyl-alcohol dehydrogenase CAD5 (CINNAMYL ALCOHOL DEHYDROGENASE 5)
EC: 1.1.1.195

14. phosphoribosyltransferase family protein (R08238_c)
   5-Phospho-alpha-D-ribose 1-diphosphate + 6-Methylmercaptopurine => 6-Methylthiopurine 5'-monophosphate ribonucleotide + Pyrophosphate_c  (unknownCompartment3)
   Genes: HGPT [AT1G71750]
   Note: GENE_LIST: AT1G71750
Gene Name: no gene name found ath00230.gene
Enzyme Name: phosphoribosyltransferase family protein
EC: 2.4.2.8

15. phosphoribosyltransferase family protein (R08245_c)
   5-Phospho-alpha-D-ribose 1-diphosphate + Thioguanine => 6-Thioguanosine monophosphate + Pyrophosphate_c  (unknownCompartment3)
   Genes: HGPT [AT1G71750]
   Note: GENE_LIST: AT1G71750
Gene Name: no gene name found ath00230.gene
Enzyme Name: phosphoribosyltransferase family protein
EC: 2.4.2.8

16. ATGSTF7 (GLUTATHIONE S-TRANSFERASE 11); glutathione transferase (R08280_c)
   Aldophosphamide + Glutathione => 4-Glutathionyl cyclophosphamide + H2O_c  (unknownCompartment3)
   Genes: GSTF7 [AT1G02920] or GSTF5 [AT1G02940] or GSTF4 [AT1G02950] or AT1G65820 or GSTF3 [AT2G02930] or GSTU6 [AT2G29440] or GSTU4 [AT2G29460] or GSTU2 [AT2G29480] or GSTU1 [AT2G29490] or GSTF9 [AT2G30860] or GSTF8 [AT2G47730] or GSTF11 [AT3G03190] or GSTU27 [AT3G43800]
   Note: GENE_LIST: AT1G02920 AT1G02940 AT1G02950 AT1G65820 AT2G02930 AT2G29440 AT2G29460 AT2G29480 AT2G29490 AT2G30860 AT2G47730 AT3G03190 AT3G43800
Gene Name: ATGSTF11 ATGSTF3 ATGSTF4 ATGSTF5 ATGSTF7 ATGSTF8 ATGSTF9 ATGSTU1 ATGSTU2 ATGSTU27 ATGSTU4 ATGSTU6 no gene name found ath00480.gene
Enzyme Name: ATGSTF11 (GLUTATHIONE S-TRANSFERASE F11); glutathione transferase ATGSTF3 (GLUTATHIONE S-TRANSFERASE 16); glutathione transferase ATGSTF4 (GLUTATHIONE S-TRANSFERASE 31); glutathione transferase ATGSTF5 (Arabidopsis thaliana Glutathione S-transferase (class phi) 5); glutathione transferase ATGSTF7 (GLUTA

17. alcohol dehydrogenase, putative (R08306_c)
   2-Phenyl-1,3-propanediol monocarbamate + NAD+ => 3-Carbamoyl-2-phenylpropionaldehyde + H+_c + NADH  (unknownCompartment3)
   Genes: AT1G22430 or AT1G22440 or AT5G42250 or HOT5 [AT5G43940] or AT1G32780 or AT1G64710 or ADH1 [AT1G77120]
   Note: GENE_LIST: AT1G22430 AT1G22440 AT1G32780 AT1G64710 AT1G77120 AT5G42250 AT5G43940
Gene Name: ADH1 ADH2 no gene name found ath00010.gene
Enzyme Name: ADH1 (ALCOHOL DEHYDROGENASE 1) ADH2 (ALCOHOL DEHYDROGENASE 2); formaldehyde dehydrogenase (glutathione) alcohol dehydrogenase, putative
EC: 1.1.1.1 1.1.1.1 1.1.1.284

18. alcohol dehydrogenase, putative (R08310_c)
   4-Hydroxy-5-phenyltetrahydro-1,3-oxazin-2-one + NAD+ => 5-Phenyl-1,3-oxazinane-2,4-dione + H+_c + NADH  (unknownCompartment3)
   Genes: AT1G22430 or AT1G22440 or AT5G42250 or HOT5 [AT5G43940] or AT1G32780 or AT1G64710 or ADH1 [AT1G77120]
   Note: GENE_LIST: AT1G22430 AT1G22440 AT1G32780 AT1G64710 AT1G77120 AT5G42250 AT5G43940
Gene Name: ADH1 ADH2 no gene name found ath00010.gene
Enzyme Name: ADH1 (ALCOHOL DEHYDROGENASE 1) ADH2 (ALCOHOL DEHYDROGENASE 2); formaldehyde dehydrogenase (glutathione) alcohol dehydrogenase, putative
EC: 1.1.1.1 1.1.1.1 1.1.1.284

Genes: CDA1, PYD2, BETA-UP, AT3G54470, TK1a, TK1b, XDH1, HGPT, AT1G16350, AT1G79470, AT4G13720, AT1G63660, FMO, GSTF7, GSTF5, GSTF4, AT1G65820, GSTF3, GSTU6, GSTU4, GSTU2, GSTU1, GSTF9, GSTF8, GSTF11, GSTU27, AT1G22430, AT1G22440, AT5G42250, HOT5, AT1G32780, AT1G64710, ADH1, ATCAD4, CAD5